Butirosin and neomycin biosynthesis in Eubacterium rectale (strain ATCC 33656 / VPI 0990)
Subsystem of Path2Models BMID000000140295, a genome-scale metabolic model of Eubacterium rectale (strain ATCC 33656 / VPI 0990). It holds 1 reaction and 1 gene.
The model assigns no subsystems; reactions are grouped by the KEGG pathway of their KEGG reaction, so a group may be only a fragment of its pathway. Arrows are two-way because the pipeline did not curate directions.

1. ATP:D-glucose 6-phosphotransferase (MNXR2720_i), EC 2.7.1.1, 2.7.1.2
   H(+) + beta-D-glucose 6-phosphate(2-) + ADP <=> ATP + D-glucopyranose  (intracellular)
   Genes: EUBREC_2932